L-arginine biosynthesis I (via L-ornithine) in Intestinibacter bartlettii DSM 16795
Subsystem of Generated by homology with MetaCyc database (JunGeng/Microbiota-D3), a genome-scale metabolic model of Intestinibacter bartlettii DSM 16795. It holds 4 reactions and 5 genes.

reaction | equation | compartment | EC | gene rule | PMID
carbamoyl phosphate synthase;carbamoyl-phosphate synthetase;carbamoyl phosphate synthetase;glutamine-dependent carbamoyl-phosphate synthase;carbamoyl-phosphate synthase (glutamine-hydrolysing) | 2 ATP + L-glutamine + hydrogencarbonate + H2O → 2 ADP + carbamoyl phosphate + L-glutamate + 2 H+ + phosphate | system | 6.3.5.5 | NQ514_RS00620 [WP_007285376.1] or carB [WP_007285377.1] | -
L-ornithine carbamoyltransferase;ornithine carbamoyltransferase, catabolic | carbamoyl phosphate + L-ornithine ⇌ L-citrulline + H+ + phosphate | system | 2.1.3.3 | argF [WP_007287047.1] | -
arginosuccinate synthetase;argininosuccinate synthase | ATP + L-aspartate + L-citrulline → AMP + L-arginino-succinate + diphosphate + H+ | system | 6.3.4.5 | NQ514_RS08910 [WP_007286791.1] | -
argininosuccinate lyase;argininosuccinase | L-arginino-succinate ⇌ L-arginine + fumarate | system | 4.3.2.1 | argH [WP_007287849.1] | -